filtered-Reactions.tbl (DriesClose/Validation-PaRMMoSaHN): even iso-branched-chain fatty acid biosynthesis
Organism: an organism or community that the file does not name
35 reactions and 6 genes.

- 2-Oxoglutarate + L-Leucine <-> L-Glutamate + 4MOP in the cytosol. L-Leucine:2-oxoglutarate aminotransferase (EC 2.6.1.42), encoded by HFBJIN_05660.
- 2-Oxoglutarate + L-Valine <-> L-Glutamate + 3-Methyl-2-oxobutanoate in the cytosol. L-Valine:2-oxoglutarate aminotransferase (EC 2.6.1.42), encoded by HFBJIN_05660.
- 2-Oxoglutarate + L-Isoleucine <-> L-Glutamate + 3MOP in the cytosol. L-Isoleucine:2-oxoglutarate aminotransferase (EC 2.6.1.42), encoded by HFBJIN_05660.
- NAD + CoA + 3MOP -> CO2 + NADH + 2-Methylbutyryl-CoA in the cytosol. (S)-3-methyl-2-oxopentanoate:NAD+ 2-oxidoreductase (CoA-methylbutanoylating) (EC 1.2.1.25), no gene assigned.
- NAD + CoA + 3-Methyl-2-oxobutanoate -> CO2 + NADH + Isobutyryl-CoA in the cytosol. 3-methyl-2-oxobutanoate:NAD+ oxidoreductase (CoA-mehtylpropanoylating) (EC 1.2.1.25), no gene assigned.
- NAD + CoA + 4MOP -> CO2 + NADH + Isovaleryl-CoA in the cytosol. 4-methyl-2-oxopentanoate:NAD+ oxidoreductase (CoA-mehtylpropanoylating) (EC 1.2.1.25), no gene assigned.
- H+ + NADH + But-2-enoyl-[acyl-carrier protein] -> NAD + Butyryl-ACP in the cytosol. Butyryl-[acyl-carrier protein]:malonyl-CoA C-acyltransferase(decarboxylating, oxoacyl- and enoyl-reducing) (EC 1.3.1.9), encoded by HFBJIN_05815 or HFBJIN_05820.
- H+ + Butyryl-ACP + Malonyl-acyl-carrierprotein- -> CO2 + 3-Oxohexanoyl-[acp] + ACP in the cytosol. butyryl-[acyl-carrier protein]:malonyl-[acyl-carrier-protein] C-acyltransferase (decarboxylating) (EC 2.3.1.179, 2.3.1.41), encoded by HFBJIN_05810 or HFBJIN_05820 or HFBJIN_05830 or HFBJIN_20365.
- H+ + NADH + (2E)-Tetradecenoyl-[acp] -> NAD + Myristoyl-ACP in the cytosol. Tetradecanoyl-[acyl-carrier protein]:malonyl-CoA C-acyltransferase(decarboxylating, oxoacyl- and enoyl-reducing) (EC 1.3.1.9), encoded by HFBJIN_05815 or HFBJIN_05820.
- H+ + Myristoyl-ACP + Malonyl-acyl-carrierprotein- -> CO2 + 3-oxohexadecanoyl-acp + ACP in the cytosol. Tetradecanoyl-[acyl-carrier protein]:malonyl-[acyl-carrier-protein] C-acyltransferase (decarboxylating) (EC 2.3.1.179, 2.3.1.41), encoded by HFBJIN_05810 or HFBJIN_05820 or HFBJIN_05830 or HFBJIN_20365.
- H+ + NADH + (2E)-Dodecenoyl-[acp] -> NAD + Dodecanoyl-ACP in the cytosol. Dodecanoyl-[acyl-carrier protein]:malonyl-CoA C-acyltransferase(decarboxylating, oxoacyl- and enoyl-reducing) (EC 1.3.1.9), encoded by HFBJIN_05815 or HFBJIN_05820.
- H+ + Dodecanoyl-ACP + Malonyl-acyl-carrierprotein- -> CO2 + 3-oxotetradecanoyl-acp + ACP in the cytosol. dodecanoyl-[acyl-carrier-protein]:malonyl-[acyl-carrier-protein] C-acyltransferase (decarboxylating) (EC 2.3.1.179, 2.3.1.41), encoded by HFBJIN_05810 or HFBJIN_05820 or HFBJIN_05830 or HFBJIN_20365.
- H+ + NADH + (2E)-Octenoyl-[acp] -> NAD + Octanoyl-ACP in the cytosol. Octanoyl-[acyl-carrier protein]:malonyl-CoA C-acyltransferase(decarboxylating, oxoacyl- and enoyl-reducing) (EC 1.3.1.9), encoded by HFBJIN_05815 or HFBJIN_05820.
- H+ + Octanoyl-ACP + Malonyl-acyl-carrierprotein- -> CO2 + 3-oxodecanoyl-acp + ACP in the cytosol. Octanoyl-[acyl-carrier protein]:malonyl-[acyl-carrier-protein] C-acyltransferase (decarboxylating) (EC 2.3.1.179, 2.3.1.41), encoded by HFBJIN_05810 or HFBJIN_05820 or HFBJIN_05830 or HFBJIN_20365.
- H+ + NADH + (2E)-Hexenoyl-[acp] -> NAD + Hexanoyl-ACP in the cytosol. Hexanoyl-[acyl-carrier protein]:malonyl-CoA C-acyltransferase(decarboxylating, oxoacyl- and enoyl-reducing) (EC 1.3.1.9), encoded by HFBJIN_05815 or HFBJIN_05820.
- H+ + Hexanoyl-ACP + Malonyl-acyl-carrierprotein- -> CO2 + 3-oxooctanoyl-acp + ACP in the cytosol. hexanoyl-[acyl-carrier protein]:malonyl-[acyl-carrier-protein] C-acyltransferase (decarboxylating) (EC 2.3.1.179, 2.3.1.41), encoded by HFBJIN_05810 or HFBJIN_05820 or HFBJIN_05830 or HFBJIN_20365.
- H+ + NADH + (2E)-Decenoyl-[acp] -> NAD + Decanoyl-ACP in the cytosol. Decanoyl-[acyl-carrier protein]:malonyl-CoA C-acyltransferase(decarboxylating, oxoacyl- and enoyl-reducing) (EC 1.3.1.9), encoded by HFBJIN_05815 or HFBJIN_05820.
- H+ + Decanoyl-ACP + Malonyl-acyl-carrierprotein- -> CO2 + 3-oxododecanoyl-acp + ACP in the cytosol. Decanoyl-[acyl-carrier protein]:malonyl-[acyl-carrier-protein] C-acyltransferase (decarboxylating) (EC 2.3.1.179, 2.3.1.41), encoded by HFBJIN_05810 or HFBJIN_05820 or HFBJIN_05830 or HFBJIN_20365.
- H+ + NADH + (2E)-Hexadecenoyl-[acp] -> NAD + hexadecanoyl-acp in the cytosol. Hexadecanoyl-[acyl-carrier protein]:malonyl-CoA C-acyltransferase(decarboxylating, oxoacyl- and enoyl-reducing) (EC 1.3.1.9), encoded by HFBJIN_05815 or HFBJIN_05820.
- H+ + Malonyl-acyl-carrierprotein- + Acetyl-ACP -> CO2 + Acetoacetyl-ACP + ACP in the cytosol. Acyl-[acyl-carrier-protein]:malonyl-[acyl-carrier-protein] C-acyltransferase (decarboxylating) (EC 2.3.1.179, 2.3.1.41), encoded by HFBJIN_05810 or HFBJIN_05820 or HFBJIN_05830 or HFBJIN_20365.
- H+ + NADPH + (2E)-Tetradecenoyl-[acp] -> NADP + Myristoyl-ACP in the cytosol. Tetradecanoyl-[acyl-carrier protein]:malonyl-CoA C-acyltransferase(decarboxylating, oxoacyl- and enoyl-reducing and thioester-hydrolysing) (EC 2.3.1.86, 2.3.1.85), encoded by HFBJIN_05820.
- H+ + NADPH + (2E)-Octenoyl-[acp] -> NADP + Octanoyl-ACP in the cytosol. Octanoyl-[acyl-carrier protein]:malonyl-CoA C-acyltransferase(decarboxylating, oxoacyl- and enoyl-reducing and thioester-hydrolysing) (EC 2.3.1.86, 2.3.1.85), encoded by HFBJIN_05815 or HFBJIN_05820.
- H+ + NADPH + (2E)-Hexadecenoyl-[acp] -> NADP + hexadecanoyl-acp in the cytosol. Hexadecanoyl-[acyl-carrier protein:malonyl-CoA C-acyltransferase(decarboxylating, oxoacyl- and enoyl-reducing and thioester-hydrolysing) (EC 2.3.1.86, 2.3.1.85), encoded by HFBJIN_05820.
- H+ + NADPH + (2E)-Dodecenoyl-[acp] -> NADP + Dodecanoyl-ACP in the cytosol. Dodecanoyl-[acyl-carrier protein]: malonyl-CoA C-acyltransferase(decarboxylating, oxoacyl- and enoyl-reducing and thioester-hydrolysing) (EC 2.3.1.86, 2.3.1.85), encoded by HFBJIN_05815 or HFBJIN_05820.
- H+ + NADPH + (2E)-Decenoyl-[acp] -> NADP + Decanoyl-ACP in the cytosol. Decanoyl-[acyl-carrier protein]:malonyl-CoA C-acyltransferase(decarboxylating, oxoacyl- and enoyl-reducing and thioester-hydrolysing) (EC 2.3.1.86, 2.3.1.85), encoded by HFBJIN_05820.
- H+ + NADPH + (2E)-Hexenoyl-[acp] -> NADP + Hexanoyl-ACP in the cytosol. Hexanoyl-[acyl-carrier protein]:oxoacyl- and enoyl-reducing and thioester-hydrolysing) (EC 2.3.1.86, 2.3.1.85), encoded by HFBJIN_05815 or HFBJIN_05820.
- H+ + NADH + trans-2,3-Dehydroacyl-[acyl-carrier protein] -> NAD + Acyl-[acyl-carrier protein] in the cytosol. acyl-[acyl-carrier-protein]:NAD+ oxidoreductase (EC 1.3.1.9), encoded by HFBJIN_05815.
- H+ + NADPH + trans-2,3-Dehydroacyl-[acyl-carrier protein] -> NADP + Acyl-[acyl-carrier protein] in the cytosol. Acyl-[acyl-carrier protein]:NADP+ oxidoreductase (A-specific) (EC 1.3.1.10, 1.3.1.104, 1.3.1.39), encoded by HFBJIN_05815.
- H+ + NADH + (2E)-Octadecenoyl-[acp] -> NAD + Stearoyl-[acyl-carrier protein] in the cytosol. rxn07579 (EC 1.3.1.9), encoded by HFBJIN_05815.
- H+ + NADH + trans-3-cis-5-dodecenoyl-[acyl-carrier protein] <-> NAD + cis-dodec-5-enoyl-[acyl-carrier protein] in the cytosol. enoyl-[acyl-carrier-protein] reductase (NADH) (n-C12:1) (EC 1.3.1.9), encoded by HFBJIN_05815.
- H+ + NADH + trans-3-cis-7-myristoleoyl-[acyl-carrier protein] <-> NAD + Tetradecenoyl-ACP in the cytosol. enoyl-[acyl-carrier-protein] reductase (NADH) (n-C14:1) (EC 1.3.1.9), encoded by HFBJIN_05815.
- H+ + NADH + (2E)-Hexadecenoyl-[acp] -> NAD + Palmitoyl-ACP in the cytosol. trans hexadecenoyl-[acp] reductase (EC 1.3.1.9), encoded by HFBJIN_05815.
- H+ + NADPH + (2E)-Hexadecenoyl-[acp] <-> NADP + Palmitoyl-ACP in the cytosol. trans hexadecenoyl-[acp] reductase (NADPH, B-specific) (EC 1.3.1.10, 1.3.1.104, 1.3.1.39), encoded by HFBJIN_05815.
- H+ + NADH + trans-3-cis-9-palmitoleoyl-[acyl-carrier protein] <-> NAD + Hexadecenoyl-ACP in the cytosol. enoyl-[acyl-carrier-protein] reductase (NADH) (n-C16:1) (EC 1.3.1.9), encoded by HFBJIN_05815.
- H+ + NADH + trans-3-cis-11-vacceoyl-[acyl-carrier protein] <-> NAD + Octadecenoyl-ACP in the cytosol. enoyl-[acyl-carrier-protein] reductase (NADH) (n-C18:1) (EC 1.3.1.9), encoded by HFBJIN_05815.